A KEGG organism pathway
Organism: Rhodobacter capsulatus (Prokaryotes > Bacteria > Alphaproteobacteria > Rhodobacter) (part 5 of 8)
The steps and any description are KEGG's general ones. This genome's genes are matched to them by orthology.

[Reaction sequence 71]
4) O-Phospho-4-hydroxy-L-threonine <=> 2-Amino-3-oxo-4-phosphonooxybutyrate. O-Phospho-4-hydroxy-L-threonine + NAD+ <=> 2-Amino-3-oxo-4-phosphonooxybutyrate + NADH + H+ (R05681, EC 1.1.1.262). Catalysed by 4-hydroxythreonine-4-phosphate dehydrogenase: pdxA (RCAP_rcc02690).
5) 2-Amino-3-oxo-4-phosphonooxybutyrate <=> 3-Amino-2-oxopropyl phosphate. 2-Amino-3-oxo-4-phosphonooxybutyrate <=> 3-Amino-2-oxopropyl phosphate + CO2 (R07406, EC 1.1.1.262). Catalysed by 4-hydroxythreonine-4-phosphate dehydrogenase: pdxA.
6) 3-Amino-2-oxopropyl phosphate <=> Pyridoxine phosphate. 3-Amino-2-oxopropyl phosphate + 1-Deoxy-D-xylulose 5-phosphate <=> Pyridoxine phosphate + Orthophosphate + 2 H2O (R05838, EC 2.6.99.2). Catalysed by pyridoxine 5-phosphate synthase: pdxJ (RCAP_rcc03315).
7) Pyridoxine phosphate <=> Pyridoxal phosphate. Pyridoxine phosphate + Oxygen <=> Hydrogen peroxide + Pyridoxal phosphate (R00278, EC 1.4.3.5). Catalysed by pyridoxamine 5'-phosphate oxidase: pdxH (RCAP_rcc02349).

[Reaction sequence 72 (genes listed for only part of it)]
1) Betaine <=> N,N-Dimethylglycine. Reaction R13016. No gene is listed for this step.
2) N,N-Dimethylglycine <=> Sarcosine. N,N-Dimethylglycine + Tetrahydrofolate + Electron-transferring flavoprotein <=> Sarcosine + 5,10-Methylenetetrahydrofolate + Reduced electron-transferring flavoprotein (R01565, EC 1.5.8.4). Catalysed by dimethylglycine dehydrogenase: RCAP_rcc00526.
3) Sarcosine <=> Glycine. Sarcosine + H2O + Oxygen <=> Glycine + Formaldehyde + Hydrogen peroxide (R00610, EC 1.5.3.1). Catalysed by sarcosine oxidase, subunit alpha: soxA (RCAP_rcc02314); sarcosine oxidase, subunit beta: soxB (RCAP_rcc02316); sarcosine oxidase, subunit delta: soxD (RCAP_rcc02315); sarcosine oxidase, subunit gamma: soxG (RCAP_rcc02313). Alternatively: Sarcosine + Tetrahydrofolate + Oxygen <=> Glycine + 5,10-Methylenetetrahydrofolate + Hydrogen peroxide (R12967, EC 1.5.3.24). Catalysed by sarcosine oxidase, subunit alpha: soxA; sarcosine oxidase, subunit beta: soxB; sarcosine oxidase, subunit delta: soxD; sarcosine oxidase, subunit gamma: soxG.
4) Glycine <=> L-Serine. Reaction R00945 (glyA), as in step 1 of reaction sequence 29.
5) L-Serine <=> Pyruvate. L-Serine <=> Pyruvate + Ammonia (R00220, EC 4.3.1.17, 4.3.1.19). Catalysed by L-serine dehydratase: sdaA (RCAP_rcc02394); threonine dehydratase: ilvA (RCAP_rcc00179).

[Reaction sequence 73 (genes listed for only part of it)]
1) L-Tryptophan <=> L-Formylkynurenine. Reaction R00678. No gene is listed for this step.
2) L-Formylkynurenine <=> L-Kynurenine. L-Formylkynurenine + H2O <=> Formate + L-Kynurenine (R01959, EC 3.5.1.9). Catalysed by arylformamidase: RCAP_rcc00412.
3) L-Kynurenine <=> 3-Hydroxy-L-kynurenine. Reaction R01960. No gene is listed for this step.
4) 3-Hydroxy-L-kynurenine <=> 3-Hydroxyanthranilate. 3-Hydroxy-L-kynurenine + H2O <=> 3-Hydroxyanthranilate + L-Alanine (R02668, EC 3.7.1.3). Catalysed by kynureninase: kynU (RCAP_rcc00713).
5) 3-Hydroxyanthranilate <=> 2-Amino-3-carboxymuconate semialdehyde. Reaction R02665. No gene is listed for this step.
6) 2-Amino-3-carboxymuconate semialdehyde <=> Quinolinate. Quinolinate + H2O <=> 2-Amino-3-carboxymuconate semialdehyde (R04293). Non-enzymatic.
7) Quinolinate <=> Nicotinate D-ribonucleotide. Reaction R03348 (nadC), as in step 3 of reaction sequence 24.
8) Nicotinate D-ribonucleotide <=> Deamino-NAD+. Reaction R03005 (nadD), as in step 4 of reaction sequence 24.
9) Deamino-NAD+ <=> NAD+. Reaction R00189 (nadE), as in step 5 of reaction sequence 24.

[Reaction sequence 74]
1) Chorismate <=> Prephenate (R01715, EC 5.4.99.5). Catalysed by chorismate mutase: aroH (RCAP_rcc00368).
2) Prephenate <=> Phenylpyruvate. Prephenate <=> Phenylpyruvate + H2O + CO2 (R01373, EC 4.2.1.51). Catalysed by prephenate dehydratase: pheA (RCAP_rcc02502).
3) Phenylpyruvate <=> L-Phenylalanine. L-Phenylalanine + 2-Oxoglutarate <=> Phenylpyruvate + L-Glutamate (R00694, EC 2.6.1.1, 2.6.1.9). Catalysed by aspartate aminotransferase: aspC1 (RCAP_rcc01471), aspC2 (RCAP_rcc02677); aspartate aminotransferase: tyrB (RCAP_rcc03382); histidinol-phosphate aminotransferase: hisC1, hisC2.

[Reaction sequence 75 (genes listed for only part of it)]
1) L-Glutamate <=> 4-Aminobutanoate. Reaction R00261. No gene is listed for this step.
2) 4-Aminobutanoate <=> Succinate semialdehyde. 4-Aminobutanoate + 2-Oxoglutarate <=> Succinate semialdehyde + L-Glutamate (R01648, EC 2.6.1.19). Catalysed by 4-aminobutyrate aminotransferase: gabT1 (RCAP_rcc03146).
3) Succinate semialdehyde <=> Succinate. Succinate semialdehyde + NAD+ + H2O <=> Succinate + NADH + H+ (R00713, EC 1.2.1.16). Catalysed by succinate-semialdehyde dehydrogenase / glutarate-semialdehyde dehydrogenase: gabD (RCAP_rcc00413). Alternatively: Succinate semialdehyde + NADP+ + H2O <=> Succinate + NADPH + H+ (R00714, EC 1.2.1.16, 1.2.1.79). Catalysed by succinate-semialdehyde dehydrogenase / glutarate-semialdehyde dehydrogenase: gabD.

[Reaction sequence 76 (genes listed for only part of it)]
1) L-Methionine <=> S-Adenosyl-L-methionine. Orthophosphate + Diphosphate + S-Adenosyl-L-methionine <=> ATP + L-Methionine + H2O (R00177, EC 2.5.1.6). Catalysed by S-adenosylmethionine synthetase: metK (RCAP_rcc01120).
2) S-Adenosyl-L-methionine <=> S-Adenosyl-L-homocysteine. S-Adenosyl-L-methionine + DNA cytosine <=> S-Adenosyl-L-homocysteine + 5-Methylcytosine in DNA (R04858, EC 2.1.1.37). Catalysed by DNA (cytosine-5)-methyltransferase 1: RCAP_rcc02717, RCAP_rcc02742.
3) S-Adenosyl-L-homocysteine <=> L-Homocysteine. S-Adenosyl-L-homocysteine + H2O <=> Adenosine + L-Homocysteine (R00192, EC 3.13.2.1). Catalysed by adenosylhomocysteinase: ahcY (RCAP_rcc00049).
4) L-Serine + L-Homocysteine <=> L-Cystathionine. Reaction R01290. No gene is listed for this step.

[Reaction sequence 77 (genes listed for only part of it)]
1) D-Ribulose 5-phosphate <=> D-Arabinose 5-phosphate. D-Arabinose 5-phosphate <=> D-Ribulose 5-phosphate (R01530, EC 5.3.1.13). Catalysed by arabinose-5-phosphate isomerase: kdsD (RCAP_rcc00114).
2) D-Arabinose 5-phosphate <=> 3-Deoxy-D-manno-octulosonate 8-phosphate. 3-Deoxy-D-manno-octulosonate 8-phosphate + Orthophosphate <=> Phosphoenolpyruvate + D-Arabinose 5-phosphate + H2O (R03254, EC 2.5.1.55). Catalysed by 2-dehydro-3-deoxyphosphooctonate aldolase (KDO 8-P synthase): kdsA (RCAP_rcc02875).
3) 3-Deoxy-D-manno-octulosonate 8-phosphate <=> 3-Deoxy-D-manno-octulosonate. Reaction R03350. No gene is listed for this step.
4) 3-Deoxy-D-manno-octulosonate <=> CMP-3-deoxy-D-manno-octulosonate. CTP + 3-Deoxy-D-manno-octulosonate <=> Diphosphate + CMP-3-deoxy-D-manno-octulosonate (R03351, EC 2.7.7.38). Catalysed by 3-deoxy-manno-octulosonate cytidylyltransferase (CMP-KDO synthetase): kdsB (RCAP_rcc00126).

[Reaction sequence 78 (genes listed for only part of it)]
1) L-Valine <=> 3-Methyl-2-oxobutanoic acid. Reaction R01214 (ilvE1, ilvE2), as in step 5 of reaction sequence 5.
2) 3-Methyl-2-oxobutanoic acid <=> 2-Dehydropantoate. 5,10-Methylenetetrahydrofolate + 3-Methyl-2-oxobutanoic acid + H2O <=> Tetrahydrofolate + 2-Dehydropantoate (R01226, EC 2.1.2.11). Catalysed by 3-methyl-2-oxobutanoate hydroxymethyltransferase: panB (RCAP_rcc00428).
3) 2-Dehydropantoate <=> (R)-Pantoate. Reaction R02472. No gene is listed for this step.
4) New starting compound: L-Aspartate <=> beta-Alanine. Reaction R00489. No gene is listed for this step.
5) (R)-Pantoate + beta-Alanine <=> Pantothenate. ATP + (R)-Pantoate + beta-Alanine <=> AMP + Diphosphate + Pantothenate (R02473, EC 6.3.2.1). Catalysed by pantoate--beta-alanine ligase: panC (RCAP_rcc00427).

[Reaction sequence 79 (genes listed for only part of it)]
1) Sulfate <=> Adenylyl sulfate. ATP + Sulfate <=> Diphosphate + Adenylyl sulfate (R00529, EC 2.7.7.4). Catalysed by sulfate adenylyltransferase: sat (RCAP_rcc02816).
2) Adenylyl sulfate <=> 3'-Phosphoadenylyl sulfate. Reaction R00509. No gene is listed for this step.
3) 3'-Phosphoadenylyl sulfate <=> Sulfite. Thioredoxin + 3'-Phosphoadenylyl sulfate <=> Thioredoxin disulfide + Sulfite + Adenosine 3',5'-bisphosphate (R02021, EC 1.8.4.8). Catalysed by phosphoadenosine phosphosulfate reductase: cysH (RCAP_rcc01593).
4) Sulfite <=> Hydrogen sulfide. Hydrogen sulfide + 3 NADP+ + 3 H2O <=> Sulfite + 3 NADPH + 3 H+ (R00858, EC 1.8.1.2). Catalysed by sulfite reductase (NADPH) flavoprotein alpha-component: cysJ (RCAP_rcc03007); sulfite reductase (NADPH) hemoprotein beta-component: cysI (RCAP_rcc01594).

[Reaction sequence 80 (genes listed for only part of it)]
1) Pyruvate <=> (R)-2-Methylmalate. Reaction R07399. No gene is listed for this step.
2) (R)-2-Methylmalate <=> 2-Methylmaleate. (R)-2-Methylmalate <=> 2-Methylmaleate + H2O (R03896, EC 4.2.1.35). Catalysed by 3-isopropylmalate/(R)-2-methylmalate dehydratase large subunit: leuC; 3-isopropylmalate/(R)-2-methylmalate dehydratase small subunit: leuD.
3) 2-Methylmaleate <=> D-erythro-3-Methylmalate. 2-Methylmaleate + H2O <=> D-erythro-3-Methylmalate (R03898, EC 4.2.1.35). Catalysed by 3-isopropylmalate/(R)-2-methylmalate dehydratase large subunit: leuC; 3-isopropylmalate/(R)-2-methylmalate dehydratase small subunit: leuD.
4) D-erythro-3-Methylmalate <=> 2-Oxobutanoate. 2-Oxobutanoate + CO2 + NADH + H+ <=> D-erythro-3-Methylmalate + NAD+ (R00994, EC 1.1.1.85). Catalysed by 3-isopropylmalate dehydrogenase: leuB.

[Reaction sequence 81 (genes listed for only part of it)]
1) 1,6-Anhydro-N-acetyl-beta-muramate <=> N-Acetylmuramic acid 6-phosphate. ATP + 1,6-Anhydro-N-acetyl-beta-muramate + H2O <=> ADP + N-Acetylmuramic acid 6-phosphate (R12755, EC 2.7.1.170). Catalysed by anhydro-N-acetylmuramic acid kinase: anmK (RCAP_rcc01712).
2) N-Acetylmuramic acid 6-phosphate <=> N-Acetylmuramate. Reaction R11785. No gene is listed for this step.
3) N-Acetylmuramate <=> N-Acetylmuramic acid alpha-1-phosphate. N-Acetylmuramate + ATP <=> N-Acetylmuramic acid alpha-1-phosphate + ADP (R11024, EC 2.7.1.221). Catalysed by N-acetylmuramate 1-kinase: RCAP_rcc00040.
4) N-Acetylmuramic acid alpha-1-phosphate <=> UDP-N-acetylmuramate. N-Acetylmuramic acid alpha-1-phosphate + UTP <=> UDP-N-acetylmuramate + Diphosphate (R11025, EC 2.7.7.99). Catalysed by N-acetyl-alpha-D-muramate 1-phosphate uridylyltransferase: RCAP_rcc00039.

[Reaction sequence 82 (genes listed for only part of it)]
1) D-Galactose <=> alpha-D-Galactose (R10619, EC 5.1.3.3). Catalysed by aldose 1-epimerase: galM (RCAP_rcc01132).
2) alpha-D-Galactose <=> alpha-D-Galactose 1-phosphate. Reaction R01092. No gene is listed for this step.
3) alpha-D-Galactose 1-phosphate + UDP-glucose <=> UDP-alpha-D-galactose + D-Glucose 1-phosphate. Reaction R00955. No gene is listed for this step.
4) UDP-alpha-D-galactose <=> UDP-glucose. UDP-glucose <=> UDP-alpha-D-galactose (R00291, EC 5.1.3.2). Catalysed by UDP-glucose 4-epimerase: galE (RCAP_rcc00124).

[Reaction sequence 83]
1) Starch <=> D-Glucose 1-phosphate. Starch + Orthophosphate <=> Amylose + D-Glucose 1-phosphate (R02111, EC 2.4.1.1). Catalysed by glycogen phosphorylase: glgP (RCAP_rcc01842).
2) D-Glucose 1-phosphate <=> D-Glucose 6-phosphate (R08639, EC 5.4.2.2). Catalysed by phosphoglucomutase: pgm (RCAP_rcc01837).

[Reaction sequence 84 (genes listed for only part of it)]
1) S,S-Dimethyl-beta-propiothetin <=> 3-(Methylthio)propanoate. Reaction R10333. No gene is listed for this step.
2) 3-(Methylthio)propanoate <=> 3-(Methylthio)propanoyl-CoA. ATP + 3-(Methylthio)propanoate + CoA <=> AMP + Diphosphate + 3-(Methylthio)propanoyl-CoA (R10820, EC 6.2.1.44). Catalysed by 3-(methylthio)propionyl---CoA ligase: RCAP_rcc01546.
3) 3-(Methylthio)propanoyl-CoA <=> 3-(Methylthio)acryloyl-CoA. 3-(Methylthio)propanoyl-CoA + Acceptor <=> 3-(Methylthio)acryloyl-CoA + Reduced acceptor (R11130, EC 1.3.99.41). Catalysed by 3-(methylsulfanyl)propanoyl-CoA dehydrogenase: RCAP_rcc00405, RCAP_rcc00475.
4) 3-(Methylthio)acryloyl-CoA <=> Methanethiol + Acetaldehyde. Reaction R10936. No gene is listed for this step.

[Further reactions]
trans-Hexadec-2-enoyl-CoA <=> (S)-3-Hydroxyhexadecanoyl-CoA. (S)-3-Hydroxyhexadecanoyl-CoA <=> trans-Hexadec-2-enoyl-CoA + H2O (R04738, EC 4.2.1.17). Catalysed by 3-hydroxyacyl-CoA dehydrogenase / enoyl-CoA hydratase / 3-hydroxybutyryl-CoA epimerase: fadB.
(S)-3-Hydroxyhexadecanoyl-CoA <=> 3-Oxopalmitoyl-CoA. (S)-3-Hydroxyhexadecanoyl-CoA + NAD+ <=> 3-Oxopalmitoyl-CoA + NADH + H+ (R04737, EC 1.1.1.35). Catalysed by 3-hydroxyacyl-CoA dehydrogenase / enoyl-CoA hydratase / 3-hydroxybutyryl-CoA epimerase: fadB; 3-hydroxyacyl-CoA dehydrogenase: fadJ (RCAP_rcc02589).
trans-Tetradec-2-enoyl-CoA <=> (S)-3-Hydroxytetradecanoyl-CoA. (S)-3-Hydroxytetradecanoyl-CoA <=> trans-Tetradec-2-enoyl-CoA + H2O (R04740, EC 4.2.1.17). Catalysed by 3-hydroxyacyl-CoA dehydrogenase / enoyl-CoA hydratase / 3-hydroxybutyryl-CoA epimerase: fadB.
(S)-3-Hydroxytetradecanoyl-CoA <=> 3-Oxotetradecanoyl-CoA. (S)-3-Hydroxytetradecanoyl-CoA + NAD+ <=> 3-Oxotetradecanoyl-CoA + NADH (R04739, EC 1.1.1.35). Catalysed by 3-hydroxyacyl-CoA dehydrogenase / enoyl-CoA hydratase / 3-hydroxybutyryl-CoA epimerase: fadB; 3-hydroxyacyl-CoA dehydrogenase: fadJ.
2-trans-Dodecenoyl-CoA <=> (S)-3-Hydroxydodecanoyl-CoA. (S)-3-Hydroxydodecanoyl-CoA <=> 2-trans-Dodecenoyl-CoA + H2O (R04170, EC 4.2.1.17). Catalysed by 3-hydroxyacyl-CoA dehydrogenase / enoyl-CoA hydratase / 3-hydroxybutyryl-CoA epimerase: fadB.
(S)-3-Hydroxydodecanoyl-CoA <=> 3-Oxododecanoyl-CoA. (S)-3-Hydroxydodecanoyl-CoA + NAD+ <=> 3-Oxododecanoyl-CoA + NADH + H+ (R04741, EC 1.1.1.35). Catalysed by 3-hydroxyacyl-CoA dehydrogenase / enoyl-CoA hydratase / 3-hydroxybutyryl-CoA epimerase: fadB; 3-hydroxyacyl-CoA dehydrogenase: fadJ.
trans-Dec-2-enoyl-CoA <=> (S)-Hydroxydecanoyl-CoA. (S)-Hydroxydecanoyl-CoA <=> trans-Dec-2-enoyl-CoA + H2O (R04744, EC 4.2.1.17). Catalysed by 3-hydroxyacyl-CoA dehydrogenase / enoyl-CoA hydratase / 3-hydroxybutyryl-CoA epimerase: fadB.
(S)-Hydroxydecanoyl-CoA <=> 3-Oxodecanoyl-CoA. (S)-Hydroxydecanoyl-CoA + NAD+ <=> 3-Oxodecanoyl-CoA + NADH + H+ (R04743, EC 1.1.1.35). Catalysed by 3-hydroxyacyl-CoA dehydrogenase: fadJ.
trans-Oct-2-enoyl-CoA <=> (S)-3-Hydroxyoctanoyl-CoA. (S)-3-Hydroxyoctanoyl-CoA <=> trans-Oct-2-enoyl-CoA + H2O (R04746, EC 4.2.1.17). Catalysed by 3-hydroxyacyl-CoA dehydrogenase / enoyl-CoA hydratase / 3-hydroxybutyryl-CoA epimerase: fadB.
(S)-3-Hydroxyoctanoyl-CoA <=> 3-Oxooctanoyl-CoA. (S)-3-Hydroxyoctanoyl-CoA + NAD+ <=> 3-Oxooctanoyl-CoA + NADH + H+ (R04745, EC 1.1.1.35). Catalysed by 3-hydroxyacyl-CoA dehydrogenase / enoyl-CoA hydratase / 3-hydroxybutyryl-CoA epimerase: fadB; 3-hydroxyacyl-CoA dehydrogenase: fadJ.
trans-Hex-2-enoyl-CoA <=> (S)-Hydroxyhexanoyl-CoA. (S)-Hydroxyhexanoyl-CoA <=> trans-Hex-2-enoyl-CoA + H2O (R04749, EC 4.2.1.17). Catalysed by 3-hydroxyacyl-CoA dehydrogenase / enoyl-CoA hydratase / 3-hydroxybutyryl-CoA epimerase: fadB.
(S)-Hydroxyhexanoyl-CoA <=> 3-Oxohexanoyl-CoA. (S)-Hydroxyhexanoyl-CoA + NAD+ <=> 3-Oxohexanoyl-CoA + NADH + H+ (R04748, EC 1.1.1.35). Catalysed by 3-hydroxyacyl-CoA dehydrogenase / enoyl-CoA hydratase / 3-hydroxybutyryl-CoA epimerase: fadB; 3-hydroxyacyl-CoA dehydrogenase: fadJ.
3-Oxohexanoyl-CoA <=> Butanoyl-CoA + Acetyl-CoA. Acetyl-CoA + Butanoyl-CoA <=> CoA + 3-Oxohexanoyl-CoA (R01177, EC 2.3.1.9). Catalysed by acetyl-CoA C-acetyltransferase: fadA, atoB1, atoB2, atoB3.
Crotonoyl-CoA <=> (S)-3-Hydroxybutanoyl-CoA. (S)-3-Hydroxybutanoyl-CoA <=> Crotonoyl-CoA + H2O (R03026, EC 4.2.1.150, 4.2.1.17). Catalysed by short-chain-enoyl-CoA hydratase: paaF (RCAP_rcc03533); 3-hydroxyacyl-CoA dehydrogenase / enoyl-CoA hydratase / 3-hydroxybutyryl-CoA epimerase: fadB.
(S)-3-Hydroxybutanoyl-CoA <=> Acetoacetyl-CoA. (S)-3-Hydroxybutanoyl-CoA + NAD+ <=> Acetoacetyl-CoA + NADH + H+ (R01975, EC 1.1.1.35). Catalysed by 3-hydroxyacyl-CoA dehydrogenase / enoyl-CoA hydratase / 3-hydroxybutyryl-CoA epimerase: fadB; 3-hydroxyacyl-CoA dehydrogenase: fadJ.
(25R)-3alpha,7alpha,12alpha-Trihydroxy-5beta-cholestan-26-oyl-CoA <=> (25S)-3alpha,7alpha,12alpha-Trihydroxy-5beta-cholestan-26-oyl-CoA (R08734, EC 5.1.99.4). Catalysed by alpha-methylacyl-CoA racemase: mcr (RCAP_rcc01742).
(25R)-3alpha,7alpha-Dihydroxy-5beta-cholestanoyl-CoA <=> (25S)-3alpha,7alpha-Dihydroxy-5beta-cholestanoyl-CoA (R08739, EC 5.1.99.4). Catalysed by alpha-methylacyl-CoA racemase: mcr.
Propanal <=> Propanoyl-CoA. Propanal + NAD+ + CoA <=> Propanoyl-CoA + NADH + H+ (R09097, EC 1.2.1.87). Catalysed by propionaldehyde dehydrogenase: adhE (RCAP_rcc02201).
L-Tyrosine <=> 4-Coumarate. L-Tyrosine <=> 4-Coumarate + Ammonia (R00737, EC 4.3.1.23). Catalysed by tyrosine ammonia-lyase: hutH (RCAP_rcc01072).
Pyruvate <=> Oxaloacetate. ATP + Pyruvate + HCO3- <=> ADP + Orthophosphate + Oxaloacetate (R00344, EC 6.4.1.1). Catalysed by pyruvate carboxylase: pyc (RCAP_rcc01203).
2-Oxoglutarate + Acetyl-CoA <=> (R)-2-Hydroxybutane-1,2,4-tricarboxylate. Acetyl-CoA + H2O + 2-Oxoglutarate <=> (R)-2-Hydroxybutane-1,2,4-tricarboxylate + CoA (R00271, EC 2.3.3.14). Catalysed by homocitrate synthase NifV: nifV (RCAP_rcc03269).
2-Oxoglutarate <=> L-Glutamate. L-Glutamate + NADP+ + H2O <=> 2-Oxoglutarate + Ammonia + NADPH + H+ (R00248, EC 1.4.1.13). Catalysed by glutamate synthase (NADPH) large chain: gltB (RCAP_rcc00161); glutamate synthase (NADPH) small chain: gltD (RCAP_rcc00163).
5'-Methylthioadenosine <=> S-Methyl-5-thio-D-ribose 1-phosphate. 5'-Methylthioadenosine + Orthophosphate <=> Adenine + S-Methyl-5-thio-D-ribose 1-phosphate (R01402, EC 2.4.2.28). Catalysed by 5'-methylthioadenosine phosphorylase: mtnP (RCAP_rcc03091); purine-nucleoside/S-methyl-5'-thioadenosine phosphorylase / adenosine deaminase: RCAP_rcc02805.
S-Methyl-5-thio-D-ribose 1-phosphate <=> S-Methyl-5-thio-D-ribulose 1-phosphate (R04420, EC 5.3.1.23). Catalysed by methylthioribose-1-phosphate isomerase: mtnA (RCAP_rcc02664).
trans-Anhydromevalonate 5-phosphate <=> Isopentenyl phosphate. trans-Anhydromevalonate 5-phosphate <=> Isopentenyl phosphate + CO2 (R12895, EC 4.1.1.126). Catalysed by flavin prenyltransferase: ubiX.
5-Oxopentanoate <=> Glutarate. 5-Oxopentanoate + NAD+ + H2O <=> Glutarate + NADH + H+ (R02401, EC 1.2.1.20). Catalysed by succinate-semialdehyde dehydrogenase / glutarate-semialdehyde dehydrogenase: gabD.
Glutaryl-CoA <=> Crotonoyl-CoA. Glutaryl-CoA + Electron-transferring flavoprotein <=> Crotonoyl-CoA + Reduced electron-transferring flavoprotein + CO2 (R02488, EC 1.3.8.6). Catalysed by glutaryl-CoA dehydrogenase: gcdH (RCAP_rcc00024).
(1R,6R)-6-Hydroxy-2-succinylcyclohexa-2,4-diene-1-carboxylate <=> 2-Succinylbenzoate. 2-Succinylbenzoate + H2O <=> (1R,6R)-6-Hydroxy-2-succinylcyclohexa-2,4-diene-1-carboxylate (R04031, EC 4.2.1.113). Catalysed by o-succinylbenzoate synthase: menC (RCAP_rcc00628).
L-Pipecolate <=> (S)-2,3,4,5-Tetrahydropyridine-2-carboxylate. (S)-2,3,4,5-Tetrahydropyridine-2-carboxylate <=> L-Pipecolate (R08414). Catalysed by L-pipecolate oxidase: RCAP_rcc01468.
L-2-Aminoadipate 6-semialdehyde <=> L-2-Aminoadipate (R13037). Catalysed by L-aminoadipate-semialdehyde dehydrogenase: RCAP_rcc01470.
D-Glycerate <=> 2-Phospho-D-glycerate. D-Glycerate + ATP <=> 2-Phospho-D-glycerate + ADP (R08572, EC 2.7.1.165). Catalysed by glycerate 2-kinase: ttuD (RCAP_rcc02615).
4-Amino-5-hydroxymethyl-2-methylpyrimidine diphosphate + 2-(2-Carboxy-4-methylthiazol-5-yl)ethyl phosphate <=> Thiamin monophosphate. 4-Amino-5-hydroxymethyl-2-methylpyrimidine diphosphate + 2-(2-Carboxy-4-methylthiazol-5-yl)ethyl phosphate <=> Thiamin monophosphate + Diphosphate + CO2 (R10712, EC 2.5.1.3). Catalysed by thiamine-phosphate pyrophosphorylase: RCAP_rcc01605, thiE.
Demethylmenaquinol <=> Menaquinol. Demethylmenaquinol + S-Adenosyl-L-methionine <=> Menaquinol + S-Adenosyl-L-homocysteine (R09736, EC 2.1.1.163). Catalysed by demethylmenaquinone methyltransferase / 2-methoxy-6-polyprenyl-1,4-benzoquinol methylase: ubiE.
2-Polyprenyl-6-methoxyphenol <=> 2-Methoxy-6-all-trans-polyprenyl-1,4-benzoquinol. 2-Polyprenyl-6-methoxyphenol + Oxygen <=> 2-Methoxy-6-all-trans-polyprenyl-1,4-benzoquinol + H2O (R12658, EC 1.14.13.-). Catalysed by 2-octaprenyl-6-methoxyphenol hydroxylase: RCAP_rcc01231, ubiF (RCAP_rcc03331).
D-Xylulose <=> D-Xylulose 5-phosphate. ATP + D-Xylulose <=> ADP + D-Xylulose 5-phosphate (R01639, EC 2.7.1.17). Catalysed by xylulokinase: xylB (RCAP_rcc00015).
trans-Cinnamate <=> cis-3-(3-Carboxyethenyl)-3,5-cyclohexadiene-1,2-diol. trans-Cinnamate + Oxygen + NADH + H+ <=> cis-3-(3-Carboxyethenyl)-3,5-cyclohexadiene-1,2-diol + NAD+ (R06783, EC 1.14.12.19). Catalysed by 3-phenylpropionate/trans-cinnamate dioxygenase ferredoxin reductase component: thcD (RCAP_rcc03412).
2-(1,2-Epoxy-1,2-dihydrophenyl)acetyl-CoA <=> 2-Oxepin-2(3H)-ylideneacetyl-CoA (R09837, EC 5.3.3.18). Catalysed by 2-(1,2-epoxy-1,2-dihydrophenyl)acetyl-CoA isomerase: paaG (RCAP_rcc03138).
3-Oxo-5,6-dehydrosuberyl-CoA <=> 5-Carboxy-2-pentenoyl-CoA. 3-Oxo-5,6-dehydrosuberyl-CoA + CoA <=> 5-Carboxy-2-pentenoyl-CoA + Acetyl-CoA (R09839, EC 2.3.1.223). Catalysed by 2-(1,2-epoxy-1,2-dihydrophenyl)acetyl-CoA isomerase: paaG.
5-Carboxy-2-pentenoyl-CoA <=> (3S)-3-Hydroxyadipyl-CoA. 5-Carboxy-2-pentenoyl-CoA + H2O <=> (3S)-3-Hydroxyadipyl-CoA (R06942, EC 4.2.1.17). Catalysed by 3-hydroxyacyl-CoA dehydrogenase / enoyl-CoA hydratase / 3-hydroxybutyryl-CoA epimerase: fadB.
(3S)-3-Hydroxyadipyl-CoA <=> 3-Oxoadipyl-CoA. (3S)-3-Hydroxyadipyl-CoA + NAD+ <=> 3-Oxoadipyl-CoA + NADH + H+ (R06941, EC 1.1.1.157, 1.1.1.35). Catalysed by 3-hydroxybutyryl-CoA dehydrogenase: hbdA (RCAP_rcc00141); 3-hydroxyacyl-CoA dehydrogenase / enoyl-CoA hydratase / 3-hydroxybutyryl-CoA epimerase: fadB.
Coproporphyrin III <=> Fe-coproporphyrin III. Fe-coproporphyrin III + 2 H+ <=> Coproporphyrin III + Fe2+ (R11329, EC 4.99.1.9). Catalysed by protoporphyrin/coproporphyrin ferrochelatase: hemH.
Glycine <=> Iminoglycine. Glycine + Oxygen <=> Iminoglycine + Hydrogen peroxide (R07463, EC 1.4.3.19). Catalysed by glycine oxidase: RCAP_rcc00383.
Oxaloacetate <=> Phosphoenolpyruvate. ATP + Oxaloacetate <=> ADP + Phosphoenolpyruvate + CO2 (R00341, EC 4.1.1.49). Catalysed by phosphoenolpyruvate carboxykinase (ATP): pckA (RCAP_rcc02837).
Oxaloacetate <=> L-Aspartate. L-Aspartate + 2-Oxoglutarate <=> Oxaloacetate + L-Glutamate (R00355, EC 2.6.1.1). Catalysed by aspartate aminotransferase: aspC1, aspC2; aspartate aminotransferase: tyrB.
Glycine <=> 5-Aminolevulinate. Succinyl-CoA + Glycine <=> 5-Aminolevulinate + CoA + CO2 (R00830, EC 2.3.1.37). Catalysed by 5-aminolevulinate synthase: hemA (RCAP_rcc01447).
Anthraniloyl-CoA <=> 2-Methylquinolin-4-ol. Anthraniloyl-CoA + 2 Malonyl-CoA <=> 2-Methylquinolin-4-ol + 3 CO2 + 3 CoA (R12049, EC 2.3.1.-). Catalysed by acyl carrier protein: acpP1 (RCAP_rcc01678), acpP2 (RCAP_rcc01871).
Indoleglycerol phosphate <=> Indole. Indoleglycerol phosphate <=> Indole + D-Glyceraldehyde 3-phosphate (R02340, EC 4.2.1.20). Catalysed by tryptophan synthase alpha chain: trpA; tryptophan synthase beta chain: trpB1; tryptophan synthase beta chain: trpB2.
Nitrogen <=> Ammonia. 16 ATP + Nitrogen + 8 Reduced ferredoxin + 8 H+ + 16 H2O <=> 16 Orthophosphate + 16 ADP + 8 Oxidized ferredoxin + 2 Ammonia + Hydrogen (R05185, EC 1.18.6.1). Catalysed by nitrogenase delta subunit: anfG (RCAP_rcc00587); nitrogenase molybdenum-iron protein alpha chain: nifD (RCAP_rcc00571), anfD (RCAP_rcc00586); nitrogenase iron protein NifH: nifH1 (RCAP_rcc00572), anfH (RCAP_rcc00585), nifH2 (RCAP_rcc02236); nitrogenase molybdenum-iron protein beta chain: nifK (RCAP_rcc00570), anfK (RCAP_rcc00588), RCAP_rcc02234.
Nitrous oxide <=> Nitrogen. Nitrogen + 2 Ferricytochrome c + H2O <=> Nitrous oxide + 2 Ferrocytochrome c + 2 H+ (R02804, EC 1.7.2.4). Catalysed by nitrous-oxide reductase: nosZ (RCAP_rcp00075).
Acetate <=> Acetyl-CoA. ATP + Acetate + CoA <=> AMP + Diphosphate + Acetyl-CoA (R00235, EC 6.2.1.1). Catalysed by acetyl-CoA synthetase: acsA1 (RCAP_rcc02126), acsA2 (RCAP_rcc02620), acsA3 (RCAP_rcc02859).
5,10-Methylenetetrahydrofolate <=> 5-Methyltetrahydrofolate. 5-Methyltetrahydrofolate + NAD+ <=> 5,10-Methylenetetrahydrofolate + NADH + H+ (R07168, EC 1.5.1.54). Catalysed by methylenetetrahydrofolate reductase (NADH): metF (RCAP_rcc00490), RCAP_rcc01615.
Thiamin monophosphate <=> Thiamine. Thiamin monophosphate + H2O <=> Thiamine + Orthophosphate (R02135, EC 3.1.3.1, 3.1.3.100). Catalysed by alkaline phosphatase: phoA; ribosome biogenesis GTPase / thiamine phosphate phosphatase: RCAP_rcc02495.
Thiamine <=> Thiamin diphosphate. ATP + Thiamine <=> AMP + Thiamin diphosphate (R00619, EC 2.7.6.2). Catalysed by thiamine pyrophosphokinase: thiN (RCAP_rcc00755).
2-trans,6-trans-Farnesal <=> Farnesoic acid. 2-trans,6-trans-Farnesal + NAD+ + H2O <=> Farnesoic acid + NADH + H+ (R08146, EC 1.2.1.3). Catalysed by aldehyde dehydrogenase (NAD+): RCAP_rcc00282, RCAP_rcc00544, aldH1 (RCAP_rcc02015).
5-Hydroxyisourate <=> 5-Hydroxy-2-oxo-4-ureido-2,5-dihydro-1H-imidazole-5-carboxylate. 5-Hydroxyisourate + H2O <=> 5-Hydroxy-2-oxo-4-ureido-2,5-dihydro-1H-imidazole-5-carboxylate (R06601, EC 3.5.2.17). Catalysed by 5-hydroxyisourate hydrolase: RCAP_rcc02612.
(S)-Allantoin <=> Allantoate. (S)-Allantoin + H2O <=> Allantoate (R02425, EC 3.5.2.5). Catalysed by allantoinase: RCAP_rcc02613.
Starch <=> Maltodextrin. Starch + n H2O <=> (n+1) Maltodextrin (R11261, EC 3.2.1.68). Catalysed by isoamylase: glgX (RCAP_rcc01838).
L-Threonine <=> 2-Oxobutanoate. L-Threonine <=> 2-Oxobutanoate + Ammonia (R00996, EC 4.3.1.19). Catalysed by threonine dehydratase: ilvA.
UDP-N-acetyl-alpha-D-glucosamine <=> N-Acetyl-D-mannosamine. UDP-N-acetyl-alpha-D-glucosamine + H2O <=> N-Acetyl-D-mannosamine + UDP (R00414, EC 3.2.1.183). Catalysed by UDP-N-acetylglucosamine 2-epimerase (hydrolysing): webC (RCAP_rcc02964).
Ammonia <=> L-Glutamine. ATP + L-Glutamate + Ammonia <=> ADP + Orthophosphate + L-Glutamine (R00253, EC 6.3.1.2). Catalysed by glutamine synthetase: glnA1 (RCAP_rcc00378), glnA2 (RCAP_rcc01377), glnA3 (RCAP_rcc01674), glnA4 (RCAP_rcc02777), glnA5 (RCAP_rcc02780).
(2R)-3-Sulfolactate <=> 3-Sulfopyruvate. (2R)-3-Sulfolactate + NAD+ <=> 3-Sulfopyruvate + NADH + H+ (R07136, EC 1.1.1.37). Catalysed by malate dehydrogenase: mdh.
L-Tyrosine <=> 3-(4-Hydroxyphenyl)pyruvate. L-Tyrosine + 2-Oxoglutarate <=> 3-(4-Hydroxyphenyl)pyruvate + L-Glutamate (R00734, EC 2.6.1.1, 2.6.1.9). Catalysed by aspartate aminotransferase: aspC1, aspC2; aspartate aminotransferase: tyrB; histidinol-phosphate aminotransferase: hisC1, hisC2.
3-Oxopropanoate <=> Acetyl-CoA. 3-Oxopropanoate + CoA + NAD+ <=> Acetyl-CoA + CO2 + NADH + H+ (R00705, EC 1.2.1.18, 1.2.1.27). Catalysed by malonate-semialdehyde dehydrogenase (acetylating) / methylmalonate-semialdehyde dehydrogenase: mmsA (RCAP_rcc01565).
3-Oxopropanoate <=> Acetyl-CoA. 3-Oxopropanoate + CoA + NADP+ <=> Acetyl-CoA + CO2 + NADPH + H+ (R00706, EC 1.2.1.18). Catalysed by malonate-semialdehyde dehydrogenase (acetylating) / methylmalonate-semialdehyde dehydrogenase: mmsA.
O-Phospho-L-homoserine <=> L-Threonine. O-Phospho-L-homoserine + H2O <=> L-Threonine + Orthophosphate (R01466, EC 4.2.3.1). Catalysed by threonine synthase: thrC (RCAP_rcc03096).
Reduced FMN <=> FMN. Reduced FMN + NAD+ <=> FMN + NADH + H+ (R05705, EC 1.5.1.42). Catalysed by sulfoquinovose monooxygenase component: ntaB (RCAP_rcc00005).
Trimethylamine <=> 2-(Methylthio)ethanesulfonate. Trimethylamine + Coenzyme M <=> 2-(Methylthio)ethanesulfonate + Dimethylamine (R09124, EC 2.1.1.250). Catalysed by trimethylamine---corrinoid protein Co-methyltransferase: RCAP_rcc01776.
Acetoacetate <=> (R)-3-Hydroxybutanoate. (R)-3-Hydroxybutanoate + NAD+ <=> Acetoacetate + NADH + H+ (R01361, EC 1.1.1.30). Catalysed by 3-hydroxybutyrate dehydrogenase: bdhA (RCAP_rcc01817).
1-Dephospho-KDO2-lipid A <=> 1-PEtN-KDO2-lipid A. Phosphatidylethanolamine + 1-Dephospho-KDO2-lipid A <=> Diacylglycerol + 1-PEtN-KDO2-lipid A (R12202, EC 2.7.8.43). Catalysed by lipid A ethanolaminephosphotransferase: RCAP_rcc00650.
3-Aminopropanal <=> beta-Alanine. 3-Aminopropanal + NAD+ + H2O <=> beta-Alanine + NADH + H+ (R00904, EC 1.2.1.3). Catalysed by aldehyde dehydrogenase (NAD+): RCAP_rcc00282, RCAP_rcc00544, aldH1.
8-Amino-7-(carboxyamino)nonanoate <=> Dethiobiotin. 8-Amino-7-(carboxyamino)nonanoate + ATP <=> Dethiobiotin + ADP + Orthophosphate (R12934, EC 6.3.3.3). Catalysed by dethiobiotin synthetase: bioD.
D-Glucose 1-phosphate <=> CDP-glucose. CTP + D-Glucose 1-phosphate <=> Diphosphate + CDP-glucose (R00956, EC 2.7.7.33). Catalysed by glucose-1-phosphate cytidylyltransferase: rfbF (RCAP_rcp00021).
gamma-Carotene <=> 1'-Hydroxy-gamma-carotene. gamma-Carotene + H2O <=> 1'-Hydroxy-gamma-carotene (R07516, EC 4.2.1.131). Catalysed by carotenoid 1,2-hydratase: crtC.
1'-Hydroxy-1',2'-dihydro-beta,psi-caroten-4'-one <=> Thiothece-474. 1'-Hydroxy-1',2'-dihydro-beta,psi-caroten-4'-one + S-Adenosyl-L-methionine <=> Thiothece-474 + S-Adenosyl-L-homocysteine (R12753, EC 2.1.1.210). Catalysed by demethylspheroidene O-methyltransferase: crtF.
1D-myo-Inositol 3-phosphate <=> myo-Inositol. 1D-myo-Inositol 3-phosphate + H2O <=> myo-Inositol + Orthophosphate (R01187, EC 3.1.3.25). Catalysed by myo-inositol-1(or 4)-monophosphatase: RCAP_rcc00054, suhB (RCAP_rcc00487).
Agmatine <=> Putrescine. Agmatine + H2O <=> Putrescine + Urea (R01157, EC 3.5.3.11). Catalysed by agmatinase: speB1 (RCAP_rcc01724).
N4-Acetylaminobutanal <=> 4-Acetamidobutanoate. N4-Acetylaminobutanal + NAD+ + H2O <=> 4-Acetamidobutanoate + NADH + H+ (R05050, EC 1.2.1.3). Catalysed by aldehyde dehydrogenase (NAD+): RCAP_rcc00282, RCAP_rcc00544, aldH1.

Name of this pathway: Metabolic pathways - Rhodobacter capsulatus
KEGG pathway rcp01100
